One subsystem of 1891207.3 (emmamglass/ProbioticsAndWomensHealth), a genome-scale metabolic model of Thaumasiovibrio subtropicus: 85 reactions and 147 genes.
The model file names no subsystems; reactions are grouped by the subsystem or pathway that their identifiers have in BiGG, VMH, KEGG or MetaCyc, so a group may be only a fragment of its pathway.
Identifiers like fes:HER31_04125 are KEGG genes, often of other species, which seem to stand in for this genome's matching genes.

1. 5'-Nucleotidase, EC 3.1.3.5
   AMP + H2O -> Adenosine + Phosphate  (cytosol)
   Genes: fes:HER31_04125 or pgb:H744_2c0831 or bih:BIP78_1623 or gho:AL542_02150 or vtu:IX91_21070 or pgb:H744_2c1044 or hip:CGSHiEE_04680 or cyl:AA637_07780

2. Purine Nucleoside Phosphorylase, EC 2.4.2.1
   Phosphate + Adenosine <-> Adenine + Ribose 1-phosphate  (cytosol)
   Genes: pgb:H744_2c0127 or gho:AL542_12740 or apv:Apar_0977 or pgb:H744_1c0095

3. ADENPRIBOSYLTRAN-RXN, EC 2.4.2.7, 2.4.2.8
   PRPP + Adenine -> PPi + AMP + H+  (cytosol)
   Genes: ppr:PBPRA3180 or pds:CAY62_03970 or syf:Synpcc7942_2454

4. Deoxyadenosine:orthophosphate ribosyltransferase, EC 2.4.2.1
   Adenine + deoxyribose-1-phosphate -> Phosphate + Deoxyadenosine  (cytosol)
   Genes: gho:AL542_12740 or apv:Apar_0977 or pgb:H744_1c0095

5. Deoxyadenosine Aminohydrolase, EC 3.5.4.4
   H2O + H+ + Deoxyadenosine <-> NH3 + Deoxyinosine  (cytosol)
   Genes: awd:AWOD_I_0092

6. Amp Phosphoribohydrolase, EC 3.2.2.4
   H2O + AMP <-> alpha-D-Ribose 5-phosphate + Adenine  (cytosol)
   Genes: van:VAA_01155

7. Adenine aminohydrolase, EC 3.5.4.2
   H2O + H+ + Adenine <-> NH3 + HYXN  (cytosol)
   Genes: acin:CBP34_04590

8. Inosine:Phosphate Alpha-D-Ribosyltransferase, EC 2.4.2.1, 2.4.2.15
   HYXN + Ribose 1-phosphate -> Phosphate + Inosine  (cytosol)
   Genes: pgb:H744_2c0127 or gho:AL542_12740 or apv:Apar_0977 or pgb:H744_1c0095

9. 5'-AMP nucleotidase, EC 3.1.3.5, 3.1.3.99
   IMP + H2O <-> Inosine + Phosphate  (cytosol)
   Genes: fes:HER31_04125 or pgb:H744_2c0831 or bih:BIP78_1623 or gho:AL542_02150 or vtu:IX91_21070 or pgb:H744_2c1044 or hip:CGSHiEE_04680 or cyl:AA637_07780

10. Adenosine Deaminase, EC 3.5.4.4
   H2O + H+ + Adenosine <-> NH3 + Inosine  (cytosol)
   Genes: awd:AWOD_I_0092

11. Inosine Kinase, EC 2.7.1.73
   ATP + Inosine <-> ADP + H+ + IMP  (cytosol)
   Genes: pgb:H744_2c1231

12. IMP dehydrogenase, EC 1.1.1.205
   H2O + NAD + IMP <-> NADH + H+ + XMP  (cytosol)
   Genes: pgb:H744_2c3052 or cau:Caur_0616 or aue:C5O00_09985 or mig:Metig_1011

13. Xanthosine 5'-Phosphate Phosphohydrolase, EC 3.1.3.5
   XMP + H2O -> Xanthosine + Phosphate  (cytosol)
   Genes: fes:HER31_04125 or pgb:H744_2c0831 or bih:BIP78_1623 or gho:AL542_02150 or vtu:IX91_21070 or pgb:H744_2c1044 or hip:CGSHiEE_04680 or cyl:AA637_07780

14. Gmp Synthetase, EC 6.3.4.1, 6.3.5.2
   ATP + NH3 + XMP -> PPi + AMP + 3 H+ + GMP  (cytosol)
   Genes: jlv:G3257_04540 or rru:Rru_A0299 or vcy:IX92_02800

15. 5'-AMP nucleotidase, EC 3.1.3.5
   GMP + H2O <-> Guanosine + Phosphate  (cytosol)
   Genes: fes:HER31_04125 or pgb:H744_2c0831 or bih:BIP78_1623 or gho:AL542_02150 or vtu:IX91_21070 or pgb:H744_2c1044 or hip:CGSHiEE_04680 or cyl:AA637_07780

16. ATP:guanosine 5'-phosphotransferase, EC 2.7.1.73
   ATP + Guanosine <-> ADP + H+ + GMP  (cytosol)
   Genes: pgb:H744_2c1231

17. Inosine-5'-Phosphate:Nadp+ Oxidoreductase (Aminating), EC 1.6.6.8, 1.7.1.7
   NADPH + 2 H+ + GMP -> NADP + NH3 + IMP  (cytosol)
   Genes: pds:CAY62_19350

18. ADENYLOSUCCINATE-SYNTHASE-RXN, EC 6.3.4.4
   GTP + L-Aspartate + IMP -> Phosphate + GDP + 2 H+ + Adenylosuccinate  (cytosol)
   Genes: pgb:H744_2c0048

19. 6-N-(1,2-dicarboxyethyl)AMP AMP-lyase, EC 4.3.2.2
   Adenylosuccinate <-> AMP + Fumarate  (cytosol)
   Genes: psts:E05_36400 or pds:CAY62_09160

20. 6-N-(1,2-Dicarboxyethyl)Amp Amp-Lyase, EC 4.3.2.2
   SAICAR <-> Fumarate + AICAR  (cytosol)
   Genes: psts:E05_36400 or pds:CAY62_09160

21. 10-Formyltetrahydrofolate:5'-phosphoribosyl-5-amino-4-, EC 2.1.2.3
   10-Formyltetrahydrofolate + AICAR <-> FAICAR + Tetrahydrofolate  (cytosol)
   Genes: vex:VEA_002185

22. Phosphoribosylglycinamide Formyltransferase, EC 2.1.2.2
   10-Formyltetrahydrofolate + GAR <-> H+ + Tetrahydrofolate + N-Formyl-GAR  (cytosol)
   Genes: pgb:H744_2c0979 or pds:CAY62_06890

23. Phosphoribosylformylglycinamidine Synthase, EC 6.3.5.3
   N-Formyl-GAR + H2O + ATP + L-Glutamine -> 5'-Phosphoribosylformylglycinamidine + ADP + Phosphate + L-Glutamate + H+  (cytosol)
   Genes: hco:LOKO_01542 or ppr:PBPRA0788

24. Phosphoribosylformylglycinamidine Cyclo-Ligase, EC 6.3.3.1
   ATP + 5'-Phosphoribosylformylglycinamidine <-> AIR + ADP + Phosphate + H+  (cytosol)
   Genes: clt:CM240_2724 or ppr:PBPRA2910

25. 5-Amino-1-(5-Phospho-D-Ribosyl)Imidazole:Carbon-Dioxide Ligase (Adp-Forming), EC 6.3.4.18
   ATP + H2CO3 + AIR -> 5-phosphoribosyl-5-carboxyaminoimidazole + ADP + Phosphate + 2 H+  (cytosol)
   Genes: pgb:H744_2c0270

26. IMP 1,2-hydrolase (decyclizing), EC 2.1.2.3, 3.5.4.10
   FAICAR -> H2O + IMP  (cytosol)
   Genes: vex:VEA_002185

27. Guanylate Kinase, EC 2.7.4.8
   ATP + H+ + GMP <-> ADP + GDP  (cytosol)
   Genes: vpf:M634_02810

28. GMP synthase, EC 6.3.5.2
   H2O + ATP + L-Glutamine + XMP -> PPi + AMP + L-Glutamate + 3 H+ + GMP  (cytosol)
   Genes: jlv:G3257_04540 or rru:Rru_A0299 or vcy:IX92_02800

29. Hypoxanthine Phosphoribosyltransferase, EC 2.4.2.8
   PRPP + HYXN -> PPi + H+ + IMP  (cytosol)
   Genes: ppr:PBPRA3180

30. Deoxyinosine:orthophosphate ribosyltransferase, EC 2.4.2.1, 2.4.2.4
   HYXN + deoxyribose-1-phosphate -> Deoxyinosine + Phosphate  (cytosol)
   Genes: gho:AL542_12740 or apv:Apar_0977 or pgb:H744_1c0095

31. Purine Nucleoside Phosphorylase, EC 2.4.2.1, 2.4.2.15
   Guanine + Ribose 1-phosphate -> Phosphate + Guanosine  (cytosol)
   Genes: pgb:H744_2c0127 or gho:AL542_12740 or apv:Apar_0977 or pgb:H744_1c0095

32. Xanthosine:Orthophosphate Ribosyltransferase, EC 2.4.2.-, 2.4.2.1
   XAN + Ribose 1-phosphate -> Phosphate + Xanthosine  (cytosol)
   Genes: pgb:H744_2c0127 or gho:AL542_12740 or apv:Apar_0977 or pgb:H744_1c0095

33. 2'-Deoxyadenosine 5'-monophosphate phosphohydrolase, EC 3.1.3.5
   dAMP + H2O -> Deoxyadenosine + Phosphate  (cytosol)
   Genes: fes:HER31_04125 or pgb:H744_2c0831 or ppr:PBPRA2627 or bih:BIP78_1623 or gho:AL542_02150 or vtu:IX91_21070 or pgb:H744_2c1044 or hip:CGSHiEE_04680 or cyl:AA637_07780

34. APS:ATP adenylyltransferase, EC 2.7.7.53
   ATP + APS -> Sulfate + AppppA + H+  (cytosol)
   Genes: pho:PH1001 or sxi:SXIM_03840

35. Bis(5'-Nucleosyl)-Tetraphosphatase (Symmetrical), EC 3.6.1.41
   H2O + AppppA <-> 2 ADP  (cytosol)
   Genes: vhr:AL538_11185 or pae:PA0590

36. P1,P4-Bis(5'-Adenosyl)-Tetraphosphate Adenylohydrolase, EC 3.6.1.17, 3.6.1.61
   H2O + AppppA <-> ATP + AMP + H+  (cytosol)
   Genes: dmr:Deima_2556

37. ADP:ATP adenylyltransferase, EC 2.7.7.53
   ADP + ATP -> Phosphate + H+ + AppppA  (cytosol)
   Genes: pho:PH1001 or sxi:SXIM_03840

38. Gtp Diphosphokinase, EC 2.7.6.5
   ATP + GTP <-> Guanosine 5'-triphosphate,3'-diphosphate + AMP + 2 H+  (cytosol)
   Genes: pgb:H744_2c0460 or lai:LAC30SC_07970 or pgb:H744_2c0823 or lse:F1C12_15940

39. Guanosine-5'-Triphosphate,3'-Diphosphate Pyrophosphatase, EC 3.6.1.11, 3.6.1.40
   H2O + Guanosine 5'-triphosphate,3'-diphosphate -> Phosphate + H+ + Guanosine 3',5'-bis(diphosphate)  (cytosol)
   Genes: pgb:H744_2c3099 or cthi:THC_1650 or tid:Thein_0147 or pgb:H744_2c0380

40. Guanosine-3',5'-bis(diphosphate) 3'-pyrophosphohydrolase, EC 3.1.7.2
   Guanosine 3',5'-bis(diphosphate) + H2O -> GDP + PPi  (cytosol)
   Genes: pgb:H744_2c0460 or ppr:PBPRB0909

41. Adenylate Cyclase, Nucleus, EC 4.6.1.1
   ATP -> cAMP + PPi + H+  (cytosol)
   Genes: dba:Dbac_0632 or lgt:E4T54_10325 or ter:Tery_3412 or aba:Acid345_2395 or laj:A0128_13860 or oni:Osc7112_5017 or abac:LuPra_00042 or teh:GKE56_07695 or oxy:HCG48_01540 or puv:PUV_17270 or dat:HRM2_24460 or oac:Oscil6304_5106 or rsi:Runsl_0254 or rhz:RHPLAN_22740 or bof:FQV39_14950 or arp:NIES39_E02730 or lcj:NCTC11976_00532 or mtun:MTUNDRAET4_0115 or same:SAMCFNEI73_Ch1799 or lfs:HFV01_24045 or mic:Mic7113_3924 or msl:Msil_1887 or lfs:HFV01_30595 or rpon:G3256_12385 or amih:CO731_02851 or pser:ABRG53_f005 or hoh:Hoch_1901 or meso:BSQ44_06400 or lep:Lepto7376_4199 or rga:RGR602_CH00817 or oxy:HCG48_15465 or same:SAMCFNEI73_pA0217 or cyt:cce_4928 or dar:Daro_1897 or cja:CJA_3519 or fre:Franean1_6440 or pgb:H744_2c0229 or tmc:LMI_0371 or arp:NIES39_A07050 or miv:C4E04_16395 or scd:Spica_2565 or rhl:LPU83_pLPU83d0820 or aalg:AREALGSMS7_02191 or bmv:BMASAVP1_A2689 or vcy:IX92_27565

42. Adenosine 3',5'-Phosphate 5'-Nucleotidohydrolase, Nucleus, EC 3.1.4.17, 3.1.4.53
   H2O + cAMP -> AMP + H+  (cytosol)
   Genes: vtu:IX91_06470 or pgb:H744_2c3322 or ccoh:SAMEA4530647_0482

43. Guanylate Cyclase, Nucleus, EC 4.6.1.1, 4.6.1.2
   GTP -> cGMP + PPi + H+  (cytosol)
   Genes: dba:Dbac_0632 or lgt:E4T54_10325 or ter:Tery_3412 or aba:Acid345_2395 or laj:A0128_13860 or oni:Osc7112_5017 or abac:LuPra_00042 or teh:GKE56_07695 or oxy:HCG48_01540 or puv:PUV_17270 or dat:HRM2_24460 or oac:Oscil6304_5106 or rsi:Runsl_0254 or rhz:RHPLAN_22740 or bof:FQV39_14950 or arp:NIES39_E02730 or lcj:NCTC11976_00532 or mtun:MTUNDRAET4_0115 or same:SAMCFNEI73_Ch1799 or lfs:HFV01_24045 or mic:Mic7113_3924 or msl:Msil_1887 or lfs:HFV01_30595 or rpon:G3256_12385 or amih:CO731_02851 or pser:ABRG53_f005 or hoh:Hoch_1901 or meso:BSQ44_06400 or lep:Lepto7376_4199 or rga:RGR602_CH00817 or oxy:HCG48_15465 or same:SAMCFNEI73_pA0217 or cyt:cce_4928 or dar:Daro_1897 or cja:CJA_3519 or fre:Franean1_6440 or pgb:H744_2c0229 or tmc:LMI_0371 or arp:NIES39_A07050 or miv:C4E04_16395 or scd:Spica_2565 or rhl:LPU83_pLPU83d0820 or aalg:AREALGSMS7_02191 or bmv:BMASAVP1_A2689 or vcy:IX92_27565

44. 3.6.4.9-RXN, EC 3.6.1.15, 3.6.1.3, 3.6.1.5
   H2O + ATP -> ADP + Phosphate + H+  (cytosol)
   Genes: saf:SULAZ_1426 or gps:C427_1952 or pgb:H744_2c1054 or tur:AT726_07970 or pgb:H744_2c2033 or gms:SOIL9_02260 or pgb:H744_2c0824

45. GTP:pyruvate 2-O-phosphotransferase, EC 2.7.1.40
   Phosphoenolpyruvate + GDP + H+ <-> Pyruvate + GTP  (cytosol)
   Genes: pgb:H744_2c3347 or pgb:H744_2c1431

46. dATP:pyruvate O2-phosphotransferase, EC 2.7.1.40
   dGDP + Phosphoenolpyruvate + H+ <-> dGTP + Pyruvate  (cytosol)
   Genes: pgb:H744_2c3347 or pgb:H744_2c1431

47. dATP:pyruvate 2-O-phosphotransferase, EC 2.7.1.40
   dADP + Phosphoenolpyruvate + H+ <-> dATP + Pyruvate  (cytosol)
   Genes: pgb:H744_2c3347 or pgb:H744_2c1431

48. Dadp Phosphotransferase, EC 2.7.4.6
   ATP + dADP <-> ADP + dATP  (cytosol)
   Genes: vta:A2484

49. 2'-Deoxyadenosine 5'-Triphosphate:Oxydized-Thioredoxin 2'-Oxidoreductase, EC 1.17.4.2
   ATP + trdrd <-> H2O + dATP + trdox  (cytosol)
   Genes: cst:CLOST_2257

50. 2'-Deoxyguanosine 5'-diphosphate:oxidized-thioredoxin, EC 1.17.4.1
   GDP + trdrd <-> H2O + dGDP + trdox  (cytosol)
   Genes: vni:VIBNI_B0191 or gho:AL542_14710 or pgb:H744_2c2691 or vni:VIBNI_B0190

51. Dgdp Phosphotransferase, EC 2.7.4.6
   ATP + dGDP <-> ADP + dGTP  (cytosol)
   Genes: vta:A2484

52. dGTP triphosphohydrolase, EC 3.1.5.1
   H2O + dGTP <-> Deoxyguanosine + H+ + Triphosphate  (cytosol)
   Genes: pgb:H744_2c2769

53. ATP:deoxyguanosine 5'-phosphotransferase, EC 2.7.1.113
   ATP + Deoxyguanosine <-> ADP + H+ + dGMP  (cytosol)
   Genes: rter:IDM49_03820

54. 2'-Deoxyguanosine 5'-monophosphate phosphohydrolase, EC 3.1.3.5
   dGMP + H2O -> Deoxyguanosine + Phosphate  (cytosol)
   Genes: fes:HER31_04125 or pgb:H744_2c0831 or ppr:PBPRA2627 or bih:BIP78_1623 or gho:AL542_02150 or vtu:IX91_21070 or pgb:H744_2c1044 or hip:CGSHiEE_04680 or cyl:AA637_07780

55. Dgmp Phosphotransferase, EC 2.7.4.12, 2.7.4.8
   ATP + H+ + dGMP <-> ADP + dGDP  (cytosol)
   Genes: vpf:M634_02810

56. 2'-Deoxyguanosine 5'-triphosphate diphosphohydrolase, EC 3.6.1.-, 3.6.1.19
   H2O + dGTP -> PPi + 2 H+ + dGMP  (cytosol)
   Genes: vfl:AL536_18480 or cst:CLOST_0588 or pbq:C3V37_07720 or hadh:FRZ61_49710

57. 2'-Deoxyguanosine 5'-Triphosphate:Oxydized-Thioredoxin 2'-Oxidoreductase, EC 1.17.4.2
   GTP + trdrd <-> H2O + dGTP + trdox  (cytosol)
   Genes: cst:CLOST_2257

58. 2'-Deoxyadenosine 5'-diphosphate:oxidized-thioredoxin, EC 1.17.4.1
   ADP + trdrd <-> H2O + dADP + trdox  (cytosol)
   Genes: vni:VIBNI_B0191 or gho:AL542_14710 or pgb:H744_2c2691 or vni:VIBNI_B0190

59. Atp:Damp Phosphotransferase, EC 2.7.4.11, 2.7.4.3
   ATP + H+ + dAMP <-> ADP + dADP  (cytosol)
   Genes: pgb:H744_2c1229

60. Adp-Ribose Pyrophosphatase, EC 3.6.1.-, 3.6.1.13, 3.6.1.21
   ADPribose + H2O -> AMP + 2 H+ + ribose-5-phosphate  (cytosol)
   Genes: stha:NCTC11429_01521 or vbr:A6E01_00765 or pds:CAY62_01445 or vfu:vfu_B01401

61. Glutamine Ribosylpyrophosphate 5-Phosphate Amidotransferase, EC 2.4.2.14
   H2O + L-Glutamine + PRPP -> 5-Phosphoribosylamine + PPi + L-Glutamate + H+  (cytosol)
   Genes: ppr:PBPRA2648

62. Phosphoribosylglycinamide Synthetase, EC 6.3.4.13
   ATP + Glycine + 5-Phosphoribosylamine -> ADP + Phosphate + H+ + GAR  (cytosol)
   Genes: ppr:PBPRA3420 or mtw:CQW49_04980

63. Sulfate Adenylyltransferase, EC 2.7.7.4
   PPi + APS -> ATP + Sulfate  (cytosol)
   Genes: lug:FPZ22_04235 or pmob:HG718_01310 or pgb:H744_2c0011 or gbm:Gbem_1629 or vsh:BSZ05_08105 or anc:GBB76_10480 or brq:CIT40_27720 or rbc:BN938_2741 or dvn:HQ394_03370

64. Adenylylsulfate Kinase, EC 2.7.1.25
   ATP + APS <-> ADP + 3-phosphoadenylylsulfate + H+  (cytosol)
   Genes: lug:FPZ22_04235 or pmob:HG718_01310 or anc:GBB76_10480 or vch:VC2558 or brq:CIT40_27720 or dvn:HQ394_03370

65. Diphosphate 5-Phospho-Alpha-D-Ribosyltransferase, EC 2.4.2.22, 2.4.2.7, 2.4.2.8
   PRPP + Guanine -> PPi + H+ + GMP  (cytosol)
   Genes: ppr:PBPRA3180 or pgb:H744_2c2995 or pds:CAY62_03970 or syf:Synpcc7942_2454

66. Xmp:Pyrophosphate Phosphoribosyltransferase, EC 2.4.2.22, 2.4.2.8
   PRPP + XAN -> PPi + H+ + XMP  (cytosol)
   Genes: ppr:PBPRA3180 or pgb:H744_2c2995

67. Deoxyguanosine:orthophosphate ribosyltransferase, EC 2.4.2.1, 2.4.2.4
   Guanine + deoxyribose-1-phosphate -> Phosphate + Deoxyguanosine  (cytosol)
   Genes: gho:AL542_12740 or apv:Apar_0977 or pgb:H744_1c0095

68. 5-carboxyamino-1-(5-phospho-D-ribosyl)imidazole carboxymutase, EC 5.4.99.18
   5'-Phosphoribosyl-4-carboxy-5-aminoimidazole -> 5-phosphoribosyl-5-carboxyaminoimidazole + H+  (cytosol)
   Genes: pgb:H744_2c0269

69. 1-(5'-Phosphoribosyl)-5-Amino-4-Imidazolecarboxamide:Pyrophosphate Phosphoribosyltransferase, EC 2.4.2.7
   5-Amino-4-imidazolecarboxyamide + PRPP -> AICAR + PPi + H+  (cytosol)
   Genes: pds:CAY62_03970 or syf:Synpcc7942_2454

70. XTP pyrophosphohydrolase, EC 3.6.1.-, 3.6.1.19, 3.6.1.66
   XTP + H2O -> PPi + 2 H+ + XMP  (cytosol)
   Genes: vfl:AL536_18480 or cst:CLOST_0588 or pbq:C3V37_07720 or hadh:FRZ61_49710

71. GTP diphosphohydrolase (diphosphate-forming), EC 3.6.1.19, 3.6.1.8
   H2O + GTP -> PPi + 2 H+ + GMP  (cytosol)
   Genes: vfl:AL536_18480 or cst:CLOST_0588 or pbq:C3V37_07720 or pgb:H744_2c0824 or hadh:FRZ61_49710

72. Urate,Nadh:Oxygen Oxidoreductase (5-Hydroxyisourate Forming), EC 1.14.13.113
   Urate + NADH + O2 + H+ -> 5-Hydroxyisourate + H2O + NAD  (cytosol)
   Genes: kgy:EHF36_08190

73. Adenylokinase, EC 2.7.4.3
   ATP + AMP + H+ <-> 2 ADP  (cytosol)
   Genes: pgb:H744_2c1229

74. ATP:IDP phosphotransferase, EC 2.7.4.6
   ATP + IDP <-> ADP + ITP  (cytosol)
   Genes: vta:A2484

75. Inosine 5'-triphosphate pyrophosphohydrolase, EC 3.6.1.-, 3.6.1.19, 3.6.1.8
   H2O + ITP -> PPi + 2 H+ + IMP  (cytosol)
   Genes: vfl:AL536_18480 or cst:CLOST_0588 or pbq:C3V37_07720 or pgb:H744_2c0824 or hadh:FRZ61_49710

76. ATP:ADP phosphatransferase
   ->
   Genes: vta:A2484 Closed in the default model.

77. Gdp Phosphotransferase, EC 2.7.4.6
   ATP + GDP <-> ADP + GTP  (cytosol)
   Genes: vta:A2484

78. Atp:Didp Phosphotransferase, EC 2.7.4.6
   dIDP + ATP <-> dITP + ADP  (cytosol)
   Genes: vta:A2484

79. 2'-Deoxyinosine-5'-triphosphate pyrophosphohydrolase, EC 3.6.1.-, 3.6.1.19
   dITP + H2O -> dIMP + PPi + 2 H+  (cytosol)
   Genes: vfl:AL536_18480 or cst:CLOST_0588 or pbq:C3V37_07720 or hadh:FRZ61_49710

80. ATP Pyrophosphatase, EC 3.6.1.8
   H2O + ATP -> PPi + AMP + 2 H+  (cytosol)
   Genes: pgb:H744_2c0824 or nah:F5544_28270

81. 2',3'-Cyclic GMP 3'-nucleotidohydrolase, EC 3.1.4.16
   2',3'-Cyclic GMP + H2O <-> Gp + H+  (cytosol)
   Genes: pgb:H744_1c1443 or cyl:AA637_07780

82. 3'-nucleotidase (GMP), EC 3.1.3.6
   H2O + Gp -> Phosphate + Guanosine  (cytosol)
   Genes: pgb:H744_1c1443 or cyl:AA637_07780

83. 2',3'-Cyclic AMP 3'-nucleotidohydrolase, EC 3.1.4.16
   2',3'-Cyclic AMP + H2O <-> 3'-AMP + H+  (cytosol)
   Genes: pgb:H744_1c1443 or cyl:AA637_07780

84. 3'-Adenosine monophosphate phosphohydrolase, EC 3.1.3.6
   H2O + 3'-AMP -> Phosphate + Adenosine  (cytosol)
   Genes: pgb:H744_1c1443 or cyl:AA637_07780

85. Phosphoribosylaminoimidazole-Succinocarboxamide Synthetase, EC 6.3.2.6
   ATP + L-Aspartate + 5'-Phosphoribosyl-4-carboxy-5-aminoimidazole -> ADP + Phosphate + 2 H+ + SAICAR  (cytosol)
   Genes: ncu:F0U83_02590

Subsystem: Purine metabolism